GCA_029023785.1 (dienerlab/2026_strain_course): PWY3O-1743
Organism: an organism or community that the file does not name
3 reactions and 2 genes.

reaction | equation | compartment | EC | gene rule | PMID
ATP:D-mannose 6-phosphotransferase | ATP + D-Mannose -> H+ + ADP + D-mannose-6-phosphate | cytosol | 2.7.1.1, 2.7.1.2 | CP118955_1_915 | -
D-mannose-6-phosphate aldose-ketose-isomerase | D-mannose-6-phosphate <-> D-fructose-6-phosphate | cytosol | 5.3.1.8 | CP118955_1_1999 | -
D-mannose-6-phosphate aldose-ketose-isomerase | D-mannose-6-phosphate <-> 6-O-phosphonato-beta-D-fructofuranose | cytosol | 5.3.1.8 | CP118955_1_1999 | -